One subsystem of E. coli iJR904 (bioasp/meneco-pp), a genome-scale metabolic model of an organism or community that the file does not name: 106 reactions.
The model file names no subsystems; reactions are grouped by the subsystem or pathway that their identifiers have in BiGG, VMH, KEGG or MetaCyc, so a group may be only a fragment of its pathway.

Boundary reactions, cytosol, leaves the system: 5'-deoxyribose.
Boundary reactions, extraorganism, both ways: 1,5-Diaminopentane; Meso-2,6-Diaminoheptanedioate; Acetate; Acetoacetate; Acetaldehyde; N-Acetyl-D-galactosamine; N-Acetyl-D-glucosamine; N-Acetyl-D-mannosamine; Adenine; Adenosylcobalamin; 2-Oxoglutarate; ala-D; D-Alanyl-D-alanine; Allantoin; AMP C10H12N5O7P; arab-L; arg-L; asn-L; asp-L; Calcium; Cobinamide; Cadmium; Citrate; CMP C9H12N3O8P; CO2; Co2+; L-Carnitine; Cytosine; Copper; cys-L; Deoxycytidine; Deoxyguanosine; Dimethyl sulfoxide; Dopamine; Ethanesulfonate; Formaldehyde; Iron (Fe3+); D-Fructuronate; Fumarate; galctn-D; D-Gluconate; D-Glucarate; gln-L; glu-L; Glycerol; Glycolate C2H3O3; Oxidized glutathione; Reduced glutathione; GTP C10H12N5O14P3; Guanine; Hydrogen; Hydrogen peroxide; H2O; H+; Hexadecanoate (n-C16:0); Mercury charged 2 Hg; hom-L; Indole; Inosine; Potassium; Lactose C12H22O11; leu-L; lys-L; lyx-L; mal-D; Maltohexaose; Maltotriose C18H32O16; D-Mannose 6-phosphate; D-Mannose; met-D; met-L; metsox-S-L; D-Mannitol; Molybdate; Methanesulfonate; Nitrous oxide; Sodium; Nicotinate; Nitrite; O2; Orotate C5H3N2O4; phe-L; Phosphate; Propionate (n-C3:0); Phenylpropanoate; Putrescine; Pyruvate; rib-D; L-Rhamnose; sbt-D; ser-L; Spermidine; Thiamin; Thymine C5H6N2O2; Trimethylamine; Trimethylamine N-oxide; Trehalose; trp-L; Thiosulfate; Tetradecanoate (n-C14:0); Tyramine; Uracil; Uridine; val-L; xyl-D.

Subsystem: Exchange/demand reaction